One subsystem of The Consensus Genome-Scale Metabolic Model of Yeast (hongzhonglu/digital_cell_course), a genome-scale metabolic model of Saccharomyces cerevisiae S288C: 7 reactions and 4 genes.

1. aldehyde dehydrogenase (tryptophol, NAD), EC 1.1.1.-, 1.1.1.1, 1.1.1.284
   H+ + indol-3-ylacetaldehyde + NADH => NAD + tryptophol  (cytoplasm)
   Genes: ADH5 or SFA1 or ADH1
   Evidence: PMID 12702265

2. tyrosine transaminase, EC 2.6.1.39, 2.6.1.57
   3-(4-hydroxyphenyl)pyruvate + L-glutamate <=> 2-oxoglutarate + L-tyrosine  (cytoplasm)
   Genes: ARO8
   Evidence: PMID 9491082, 9491083

3. acid phosphatase / phosphotransferase
   H2O + O(4)-phospho-L-tyrosine => L-tyrosine + phosphate  (cytoplasm)
   Note: added after the Biolog update (PR #149); rhea:30863;O(4)-phospho-L-tyrosine_P Source

4. 4-Hydroxyphenylpyruvate:oxygen oxidoreductase (hydroxylating,decarboxylating), EC 1.13.11.27
   3-(4-hydroxyphenyl)pyruvate + oxygen => CO2 + homogentisate  (cytoplasm)
   Note: added after the Biolog update (PR #149); rhea:16189;L-tyrosine_N Source

5. Homogentisate:oxygen 1,2-oxidoreductase (decyclizing), EC 1.13.11.5
   oxygen + homogentisate => H+ + 4-maleylacetoacetate  (cytoplasm)
   Note: added after the Biolog update (PR #149); rhea:15449;L-tyrosine_N Source

6. 4-Maleylacetoacetate cis-trans-isomerase, EC 5.2.1.2
   4-maleylacetoacetate => 4-fumarylacetoacetate  (cytoplasm)
   Note: added after the Biolog update (PR #149); rhea:14817;L-tyrosine_N Source

7. 4-fumarylacetoacetate fumarylhydrolase, EC 3.7.1.2
   H2O + 4-fumarylacetoacetate => fumarate + H+ + acetoacetate  (cytoplasm)
   Note: added after the Biolog update (PR #149); rhea:10244;L-tyrosine_N Source

Subsystem: Tyrosine metabolism